A KEGG organism pathway
Organism: Microbacterium sp. Nx66 (Prokaryotes > Bacteria > Actinomycetota > Microbacterium)
Derived from the reference map by orthology, which does not show that the pathway is active here.
Only part of this genome's gene assignments is listed here.

Reactions
- dTDP-glucose => dTDP-4-oxo-6-deoxy-D-glucose. dTDP-glucose <=> dTDP-4-oxo-6-deoxy-D-glucose + H2O (R06513, EC 4.2.1.46). Catalysed by dTDP-glucose 4,6-dehydratase: spsJ (MICNX66_0501).
- D-Glucose 1-phosphate <=> D-Glucose 6-phosphate (R08639, EC 5.4.2.2). Catalysed by phosphoglucomutase: pgm (MICNX66_3025).
- 1D-myo-Inositol 3-phosphate => myo-Inositol. 1D-myo-Inositol 3-phosphate + H2O <=> myo-Inositol + Orthophosphate (R01187, EC 3.1.3.25). Catalysed by myo-inositol-1(or 4)-monophosphatase: suhB (MICNX66_0804).
- D-Glucose => D-Glucose 6-phosphate. ATP + D-Glucose <=> ADP + D-Glucose 6-phosphate (R00299, EC 2.7.1.2). Catalysed by glucokinase: MICNX66_0118.

The pathway described above: Streptomycin biosynthesis - Microbacterium sp. Nx66
KEGG pathway minx00521
Class: Metabolism > Biosynthesis of other secondary metabolites

Modules complete in this genome
- dTDP-L-Rha biosynthesis, Glc-1P => dTDP-L-Rha (M00793)
